MAG9 (Sahak212/metabolic_models): L-alanine biosynthesis I
Organism: an organism or community that the file does not name
3 reactions and 1 gene.

1. L-Leucine:2-oxoglutarate aminotransferase (rxn00806_c0), EC 2.6.1.42
   2-Oxoglutarate + L-Leucine ⇌ L-Glutamate + 4MOP  (cytosol)
   Genes: contig_422_pilon_pilon_126477_127319

2. L-Valine:2-oxoglutarate aminotransferase (rxn00903_c0), EC 2.6.1.42
   2-Oxoglutarate + L-Valine ⇌ L-Glutamate + 3-Methyl-2-oxobutanoate  (cytosol)
   Genes: contig_422_pilon_pilon_126477_127319

3. L-Isoleucine:2-oxoglutarate aminotransferase (rxn01575_c0), EC 2.6.1.42
   2-Oxoglutarate + L-Isoleucine ⇌ L-Glutamate + 3MOP  (cytosol)
   Genes: contig_422_pilon_pilon_126477_127319